EMBL GEMs Rhodococcus erythropolis CCM2595: Other Amino Acid Metabolism
Organism: Rhodococcus erythropolis CCM2595
3 reactions and 6 genes.
The model file names no subsystems; reactions are grouped by the subsystem or pathway that their identifiers have in BiGG, VMH, KEGG or MetaCyc, so a group may be only a fragment of its pathway.

reaction | equation | compartment | EC | gene rule | PMID
Amidase | H2O + Acetamide => Acetate + Ammonium | cytosol | 3.5.1.4 | WP_019746630.1 or WP_020908187.1 | -
Choline dehydrogenase | Choline + NAD+ => Betaine aldehyde + H+ + NADH | cytosol | 1.1.1.1 | WP_020968461.1 or WP_020969007.1 or WP_024487884.1 | -
D amino acid oxidase | D-Alanine + H2O + O2 => Hydrogen peroxide + Ammonium + Pyruvate | cytosol | 1.4.3.3 | WP_019746926.1 | -